A KEGG organism pathway
Organism: Bifidobacterium animalis RH (Prokaryotes > Bacteria > Actinomycetota > Bifidobacterium)
The steps and any description are KEGG's general ones. This genome's genes are matched to them by orthology.

Reaction sequence 1
Step 1: D-Fructose 6-phosphate => D-Glucosamine 6-phosphate. L-Glutamine + D-Fructose 6-phosphate <=> L-Glutamate + D-Glucosamine 6-phosphate (R00768, EC 2.6.1.16). Catalysed by glutamine---fructose-6-phosphate transaminase (isomerizing): EN10_02820.
Step 2: D-Glucosamine 6-phosphate => alpha-D-Glucosamine 1-phosphate. alpha-D-Glucosamine 1-phosphate <=> D-Glucosamine 6-phosphate (R02060, EC 5.4.2.10). Catalysed by phosphoglucosamine mutase: EN10_06715.
Step 3: alpha-D-Glucosamine 1-phosphate => N-Acetyl-alpha-D-glucosamine 1-phosphate. Acetyl-CoA + alpha-D-Glucosamine 1-phosphate <=> CoA + N-Acetyl-alpha-D-glucosamine 1-phosphate (R05332, EC 2.3.1.157). Catalysed by bifunctional UDP-N-acetylglucosamine pyrophosphorylase / glucosamine-1-phosphate N-acetyltransferase: glmU (EN10_03775).
Step 4: N-Acetyl-alpha-D-glucosamine 1-phosphate => UDP-N-acetyl-alpha-D-glucosamine. UTP + N-Acetyl-alpha-D-glucosamine 1-phosphate <=> Diphosphate + UDP-N-acetyl-alpha-D-glucosamine (R00416, EC 2.7.7.23). Catalysed by bifunctional UDP-N-acetylglucosamine pyrophosphorylase / glucosamine-1-phosphate N-acetyltransferase: glmU.
Step 5: UDP-N-acetyl-alpha-D-glucosamine => UDP-N-acetyl-3-(1-carboxyvinyl)-D-glucosamine. Phosphoenolpyruvate + UDP-N-acetyl-alpha-D-glucosamine <=> UDP-N-acetyl-3-(1-carboxyvinyl)-D-glucosamine + Orthophosphate (R00660, EC 2.5.1.7). Catalysed by UDP-N-acetylglucosamine 1-carboxyvinyltransferase: EN10_01250.
Step 6: UDP-N-acetyl-3-(1-carboxyvinyl)-D-glucosamine => UDP-N-acetylmuramate. UDP-N-acetylmuramate + NAD+ <=> UDP-N-acetyl-3-(1-carboxyvinyl)-D-glucosamine + NADH + H+ (R03191, EC 1.3.1.98). Catalysed by UDP-N-acetylmuramate dehydrogenase: EN10_01845. Alternatively: UDP-N-acetylmuramate + NADP+ <=> UDP-N-acetyl-3-(1-carboxyvinyl)-D-glucosamine + NADPH + H+ (R03192, EC 1.3.1.98). Catalysed by UDP-N-acetylmuramate dehydrogenase: EN10_01845.

Reaction sequence 2
Step 1: D-Glucose 1-phosphate => dTDP-glucose. dTTP + D-Glucose 1-phosphate <=> Diphosphate + dTDP-glucose (R02328, EC 2.7.7.24). Catalysed by glucose-1-phosphate thymidylyltransferase: EN10_06965.
Step 2: dTDP-glucose => dTDP-4-oxo-6-deoxy-D-glucose. dTDP-glucose <=> dTDP-4-oxo-6-deoxy-D-glucose + H2O (R06513, EC 4.2.1.46). Catalysed by dTDP-glucose 4,6-dehydratase: EN10_06975.
Step 3: dTDP-4-oxo-6-deoxy-D-glucose <=> dTDP-4-dehydro-beta-L-rhamnose (R06514, EC 5.1.3.13). Catalysed by dTDP-4-dehydrorhamnose 3,5-epimerase/reductase: EN10_06970.
Step 4: dTDP-4-dehydro-beta-L-rhamnose => dTDP-L-rhamnose. dTDP-L-rhamnose + NADP+ <=> dTDP-4-dehydro-beta-L-rhamnose + NADPH + H+ (R02777, EC 1.1.1.133). Catalysed by dTDP-4-dehydrorhamnose 3,5-epimerase/reductase: EN10_06970.

Reaction sequence 3
Step 1: alpha-D-Glucose => alpha-D-Glucose 6-phosphate. Polyphosphate + alpha-D-Glucose <=> Polyphosphate + alpha-D-Glucose 6-phosphate (R02189, EC 2.7.1.63). Catalysed by polyphosphate glucokinase: EN10_03510.
Step 2: alpha-D-Glucose 6-phosphate => D-Glucose 1-phosphate. D-Glucose 1-phosphate <=> alpha-D-Glucose 6-phosphate (R00959, EC 5.4.2.2). Catalysed by phosphoglucomutase: EN10_02160.
Step 3: D-Glucose 1-phosphate => UDP-glucose. UTP + D-Glucose 1-phosphate <=> Diphosphate + UDP-glucose (R00289, EC 2.7.7.9). Catalysed by UTP--glucose-1-phosphate uridylyltransferase: EN10_04100.

Reaction sequence 4
Step 1: alpha-D-Galactose => alpha-D-Galactose 1-phosphate. ATP + alpha-D-Galactose <=> ADP + alpha-D-Galactose 1-phosphate (R01092, EC 2.7.1.6). Catalysed by galactokinase: EN10_06840.
Step 2: alpha-D-Galactose 1-phosphate => UDP-alpha-D-galactose. UDP-glucose + alpha-D-Galactose 1-phosphate <=> D-Glucose 1-phosphate + UDP-alpha-D-galactose (R00955, EC 2.7.7.12). Catalysed by UDPglucose--hexose-1-phosphate uridylyltransferase: EN10_06845.

Reaction sequence 5
Step 1: UDP-glucose => UDP-glucuronate. UDP-glucose + H2O + 2 NAD+ <=> UDP-glucuronate + 2 NADH + 2 H+ (R00286, EC 1.1.1.22). Catalysed by UDPglucose 6-dehydrogenase: EN10_07025.
Step 2: UDP-glucuronate <=> UDP-D-galacturonate (R01385, EC 5.1.3.6). Catalysed by UDP-glucuronate 4-epimerase: EN10_07080.

Reaction sequence 6
Step 1: UDP-glucose <=> UDP-alpha-D-galactose (R00291, EC 5.1.3.2). Catalysed by UDP-glucose 4-epimerase: EN10_02345.
Step 2: UDP-alpha-D-galactose <=> UDP-alpha-D-galactofuranose (R00505, EC 5.4.99.9). Catalysed by UDP-galactopyranose mutase: EN10_07625.

Reaction sequence 7 (genes listed for only part of it)
Step 1: D-Fructose 6-phosphate <=> D-Mannose 6-phosphate. D-Mannose 6-phosphate <=> D-Fructose 6-phosphate (R00772, EC 5.3.1.8). Catalysed by mannose-6-phosphate isomerase: EN10_02280.
Step 2: D-Mannose 6-phosphate => D-Mannose 1-phosphate. Reaction R01818. No gene is listed for this step.
Step 3: D-Mannose 1-phosphate => GDP-mannose. GTP + D-Mannose 1-phosphate <=> Diphosphate + GDP-mannose (R00885, EC 2.7.7.13). Catalysed by mannose-1-phosphate guanylyltransferase: EN10_01485.

Further reactions
  D-Glucose 1-phosphate => ADP-glucose. ATP + D-Glucose 1-phosphate <=> Diphosphate + ADP-glucose (R00948, EC 2.7.7.27). Catalysed by glucose-1-phosphate adenylyltransferase: EN10_04630.
  alpha-D-Glucose 6-phosphate <=> D-Fructose 6-phosphate (R13199, EC 5.3.1.9). Catalysed by glucose-6-phosphate isomerase: EN10_01490.
  UDP-L-arabinose <=> UDP-L-arabinofuranose (R09009, EC 5.4.99.9). Catalysed by UDP-galactopyranose mutase: EN10_07625.
  D-Fructose => D-Fructose 6-phosphate. ATP + D-Fructose <=> ADP + D-Fructose 6-phosphate (R00760, EC 2.7.1.4). Catalysed by fructokinase: EN10_05970.

The pathway described above: Biosynthesis of nucleotide sugars - Bifidobacterium animalis RH
KEGG pathway banm01250
Class: Pathway map

Modules complete in this genome
  UDP-Glc biosynthesis, Glc => UDP-Glc (M00549)
  UDP-Gal biosynthesis, Gal => UDP-Gal (M00554)
  dTDP-L-Rha biosynthesis, Glc-1P => dTDP-L-Rha (M00793)
  UDP-GlcNAc biosynthesis, prokaryotes, Fru-6P => UDP-GlcNAc (M00909)
  UDP-MurNAc biosynthesis, Fru-6P => UDP-MurNAc (M00995)
  UDP-GlcA/GalA biosynthesis, UDP-Glc => UDP-GlcA => UDP-GalA (M00999)
  UDP-Galf biosynthesis, UDP-Glc => UDP-Galf (M01004)
